AGORA2 Ureaplasma urealyticum 2033: Pyrimidine synthesis
Organism: Ureaplasma urealyticum 2033
5 reactions and 8 genes.

reaction | equation | compartment | EC | gene rule | PMID
CTPS2: CTP Synthase (Glutamine) | ATP + L-glutamine + Water + UTP => ADP + CTP + L-glutamate + 2 proton + hydrogenphosphate | cytosol | 6.3.4.2 | 1161914.3.108_19.peg | -
URIK1: Uridine Kinase (ATP:Uridine) | ATP + Uridine => ADP + proton + UMP | cytosol | 2.7.1.213, 2.7.1.48 | WP_004026048.1 or US1_RS0103230 | -
URIK2: uridine kinase (GTP:Uridine) | GTP + Uridine => GDP + proton + UMP | cytosol | 2.7.1.48 | WP_004026048.1 or US1_RS0103230 | -
URIK3: uridine kinase (ITP:Uridine) | ITP(3-) + Uridine => proton + IDP(3-) + UMP | cytosol | 2.7.1.48 | US1_RS0103230 or WP_004026048.1 | -
YUMPS: yUMP synthetase | alpha-D-Ribose 5-phosphate + uracil <=> Water + Pseudouridine 5-phosphate | cytosol | 4.2.1.70 | ((WP_004026154.1 or US1_RS0103120) and US1_RS0101685) or (unknown gene and US1_RS0102695 and US1_RS0103335 and unknown genes | -

Genes: 1161914.3.108_19.peg, WP_004026048.1, US1_RS0103230, WP_004026154.1, US1_RS0103120, US1_RS0101685, US1_RS0102695, US1_RS0103335